One subsystem of output_pathwaytools_HS (PaulineGHG/aucomana), a genome-scale metabolic model of an organism or community that the file does not name: 5 reactions and 5 genes.

1. arginine N-succinyltransferase
   L-arginine + succinyl-CoA => H+ + N2-succinyl-L-arginine + CoA  (cytosol)
   Genes: EcHS_A1830

2. succinylarginine dihydrolase
   2 H+ + N2-succinyl-L-arginine + 2 H2O => 2 ammonium + N2-succinyl-L-ornithine + CO2  (cytosol)
   Genes: EcHS_A1828

3. succinylornithine transaminase
   N2-succinyl-L-ornithine + 2-oxoglutarate <=> L-glutamate + N2-succinyl-L-glutamate 5-semialdehyde  (cytosol)
   Genes: EcHS_A1831

4. succinylglutamic semialdehyde dehydrogenase
   N2-succinyl-L-glutamate 5-semialdehyde + NAD+ + H2O => N2-succinylglutamate + NADH + 2 H+  (cytosol)
   Genes: EcHS_A1829

5. succinylglutamate desuccinylase
   N2-succinylglutamate + H2O => L-glutamate + succinate  (cytosol)
   Genes: EcHS_A1827

Genes: EcHS_A1830, EcHS_A1828, EcHS_A1829, EcHS_A1827, EcHS_A1831

Subsystem: L-arginine degradation II (AST pathway)